iCN718 strain model 470.2913: Aminophosphonate metabolism
Organism: Acinetobacter baumannii strain 470.2913
3 reactions and 5 genes.

- 2-Aminoethylphosphonate + Pyruvate <=> Phosphonoacetaldehyde + L-Alanine in the cytosol. 2 aminoethylphosphonate pyruvate transaminase (EC 2.6.1.37), encoded by ABAYE2318.
- Phosphonoacetaldehyde + H2O <=> Acetaldehyde + Phosphate in the cytosol. Phosphonoacetaldehyde hydrolase (EC 3.11.1.1), encoded by ABAYE2317.
- 2-Aminoethylphosphonate + N-acylsphingosine <=> CMP C9H12N3O8P + Ceramide 1-phosphate(2-) in the cytosol. CERMT, encoded by ABAYE1103 or ABAYE3258 or ABAYE3750.

Genes: ABAYE2318, ABAYE2317, ABAYE1103, ABAYE3258, ABAYE3750